P2_D5 (Mvgnu/glyclact): Lipids
Organism: an organism or community that the file does not name
3 reactions and 2 genes.
The model file names no subsystems; reactions are grouped by the subsystem or pathway that their identifiers have in BiGG, VMH, KEGG or MetaCyc, so a group may be only a fragment of its pathway.

- NAD+ + Palmitoyl-CoA (n-C16:0CoA) ⇌ H+ + Trans-Hexadec-2-enoyl-CoA + NADH in the cytosol. Acyl-CoA dehydrogenase (hexadecanoyl-CoA), encoded by NAIGPMMC_04211. Rhea 46072, 46073; MetaNetX MNXR95316.
- 3-Hydroxy-2-methylpropanoate + NAD+ → H+ + S Methylmalonate semialdehyde + NADH in the cytosol. 3 hydroxyacyl CoA dehydrogenase, no gene assigned. MetaNetX MNXR100553.
- Acetyl-CoA + 17 H+ + 6 Malonyl CoA + 12 NADPH → 6 CO2 + 7 CoA + 5 H2O + 12 NADP+ + Tetradecanoate (n-C14:0) in the cytosol. B-ketoacyl synthetase (n-C14:0) (EC 2.3.1.41), encoded by NAIGPMMC_03335. MetaNetX MNXR100917.

Genes: NAIGPMMC_04211, NAIGPMMC_03335